A KEGG organism pathway
Organism: Paenibacillus sp. URB8-2 (Prokaryotes > Bacteria > Bacilli > Paenibacillus)
Projected from a reference pathway through KEGG orthologs, so not all of it need apply to this organism.
Only part of this genome's gene assignments is listed here.

Reactions
  Chloroacetic acid => Glycolate. Chloroacetic acid + H2O <=> Glycolate + Hydrochloric acid (R05287, EC 3.8.1.2). Catalysed by 2-haloacid dehalogenase: PUR_09910.
  trans-3-Chloro-2-propene-1-ol => trans-3-Chloroallyl aldehyde. trans-3-Chloro-2-propene-1-ol + NAD+ <=> trans-3-Chloroallyl aldehyde + NADH + H+ (R05233, EC 1.1.1.1). Catalysed by S-(hydroxymethyl)glutathione dehydrogenase / alcohol dehydrogenase: adhB (PUR_11870); acetaldehyde dehydrogenase / alcohol dehydrogenase: PUR_35510.
  cis-3-Chloro-2-propene-1-ol => cis-3-Chloroallyl aldehyde. cis-3-Chloro-2-propene-1-ol + NAD+ <=> cis-3-Chloroallyl aldehyde + NADH + H+ (R05234, EC 1.1.1.1). Catalysed by S-(hydroxymethyl)glutathione dehydrogenase / alcohol dehydrogenase: adhB; acetaldehyde dehydrogenase / alcohol dehydrogenase: PUR_35510.
  Acetylene => Ethylene. Acetylene + Reduced ferredoxin + 2 H+ + ATP + H2O <=> Ethylene + Oxidized ferredoxin + ADP + Orthophosphate (R05496, EC 1.18.6.1). Catalysed by nitrogenase delta subunit: PUR_22320; nitrogenase iron protein NifH: nifH_1 (PUR_22300), PUR_25450, nifH_2 (PUR_32350), nifH_3 (PUR_40300), nifH_4 (PUR_44120), nifH_5 (PUR_45100).

The pathway described above: Chloroalkane and chloroalkene degradation - Paenibacillus sp. URB8-2
KEGG pathway paub00625
Class: Metabolism > Xenobiotics biodegradation and metabolism
